D-Glutamine and D-glutamate metabolism in an organism or community that the file does not name
Subsystem of model_acido_gf2 (baliga-lab/3H11_R12_SynCom), a genome-scale metabolic model of an organism or community that the file does not name. It holds 3 reactions and 3 genes.
The model file names no subsystems; reactions are grouped by the subsystem or pathway that their identifiers have in BiGG, VMH, KEGG or MetaCyc, so a group may be only a fragment of its pathway.

reaction | equation | compartment | EC | gene rule | PMID
rxn02286_c0: UDP-N-acetylmuramate:L-alanine ligase (ADP-forming) | ATP + L-Alanine + UDP-MurNAc => ADP + Phosphate + H+ + UDP-N-acetylmuramoyl-L-alanine | cytosol | 6.3.2.8 | GW101-3H11_contig_1_935 | -
rxn02008_c0: UDP-N-acetylmuramoyl-L-alanine:D-glutamate ligase(ADP-forming) | ATP + D-Glutamate + UDP-N-acetylmuramoyl-L-alanine => ADP + Phosphate + H+ + UDP-N-acetylmuramoyl-L-alanyl-D-glutamate | cytosol | 6.3.2.9 | GW101-3H11_contig_1_932 | -
rxn00193_c0: glutamate racemase | L-Glutamate <=> D-Glutamate | cytosol | 5.1.1.3 | GW101-3H11_contig_1_3315 | -